Glucan Metabolism in an organism or community that the file does not name
Subsystem of B_uniformis_HM_716 (behzadk/ParaGEM), a genome-scale metabolic model of an organism or community that the file does not name. It holds 5 reactions and 4 genes.
The model file names no subsystems; reactions are grouped by the subsystem or pathway that their identifiers have in BiGG, VMH, KEGG or MetaCyc, so a group may be only a fragment of its pathway.

- 3 H2O + Beta-1,3/1,4-glucan (Barley, n=4, Glc beta1->3,4 Glc) -> 4 D-Glucose in the cytosol. Glucan hydrolysis by beta-1,4- and beta-1,3 glucosidase, encoded by EIY76645_1 or EIY77923_1 or EIY82846_1.
- 5 H2O + Beta-1,3/1,4-glucan (Barley, n=6, Glc beta1->3,4 Glc) -> 6 D-Glucose in the cytosol. Glucan hydrolysis by beta-1,4- and beta-1,3 glucosidase, encoded by EIY76645_1 or EIY77923_1 or EIY82846_1.
- 249 H2O + Beta-1,3/1,4-glucan (Barley, n=1500, Glc beta1->3,4 Glc) -> 250 Beta-1,3/1,4-glucan (Barley, n=6, Glc beta1->3,4 Glc) in the extracellular space. Glucan hydrolysis by beta-1,4- and beta-1,3 glucosidase, encoded by EIY83740_1.
- 309 H2O + Beta-1,3/1,4-glucan (Barley, n=1500, Glc beta1->3,4 Glc) -> 180 Beta-1,3/1,4-glucan (Barley, n=4, Glc beta1->3,4 Glc) + 130 Beta-1,3/1,4-glucan (Barley, n=6, Glc beta1->3,4 Glc) in the extracellular space. Glucan hydrolysis by beta-1,4- and beta-1,3 glucosidase, encoded by EIY83740_1.
- 374 H2O + Beta-1,3/1,4-glucan (Barley, n=1500, Glc beta1->3,4 Glc) -> 375 Beta-1,3/1,4-glucan (Barley, n=4, Glc beta1->3,4 Glc) in the extracellular space. Glucan hydrolysis by beta-1,4- and beta-1,3 glucosidase, encoded by EIY83740_1.

Genes: EIY76645_1, EIY77923_1, EIY82846_1, EIY83740_1